One subsystem of model_modified (SysBioChalmers/EnzymeConstrained_humanModels), a genome-scale metabolic model of Homo sapiens: 8 reactions and 98 genes.

1. HMR_3975, EC 3.6.1.1
   H2O + PPi -> H+ + 2 Pi  (endoplasmic reticulum)
   Genes: LHPP or PPA2 or PRUNE1 or PPA1
   Evidence: PMID 10542310, 16300924

2. HMR_6911, EC 1.5.5.1
   FADH2 + ubiquinone <-> FAD + ubiquinol  (mitochondria)
   Genes: ETFB or ETFA or SDHC or ETFDH

3. HMR_6916, EC 3.6.1.3, 3.6.1.5, 3.6.3.1, 3.6.3.10, 3.6.3.14, 3.6.3.8, 3.6.3.9, 3.6.4.3, 3.6.4.4, 3.6.4.6, 3.6.4.12, 3.6.4.13
   ADP [mitochondria] + Pi [mitochondria] + 4 H+ [inner mitochondria] -> ATP [mitochondria] + 4 H+ [mitochondria] + H2O [mitochondria]
   Genes: ATP5F1D or ATP5F1B or ATP5PB or ATPAF1 or ATP5F1E or DMAC2L or ATP5MC2 or ATP5F1A or ATP5MC3 or ATP5PF or ATP5MJ or ATP5MC1 or ATP5F1C or ATP5MG or ATP5PD or ATP5ME or ATPAF2 or ATP5MK or ATP5MF or ATP5PO or ATP5MGL
   Evidence: PMID 2687158

4. HMR_6921, EC 1.6.5.3
   5 H+ [mitochondria] + NADH [mitochondria] + ubiquinone [mitochondria] -> NAD+ [mitochondria] + ubiquinol [mitochondria] + 4 H+ [inner mitochondria]
   Genes: NDUFAB1 or NDUFS1 or NDUFB4 or NDUFB2 or NDUFB7 or EARS2 or NDUFC1 or NDUFS8 or IK or NDUFS7 or NDUFB3 or NDUFA8 or NDUFA1 or NDUFA5 or NDUFA10 or NDUFA2 or NDUFB5 or NDUFA9 or NDUFB10 or NDUFS6 or NDUFB11 or NDUFB9 or NDUFC2 or NDUFS2 or NDUFV3 or NDUFS4 or NDUFB6 or NDUFB8 or ENSG00000167774 or NDUFV1 or NDUFS5 or NDUFA3 or NDUFA11 or NDUFV2 or NDUFB1 or NDUFA12 or NDUFA6 or COXFA4L2 or NDUFA13 or COXFA4 or NDUFS3
   Evidence: PMID 8443209

5. HMR_6912, EC 3.6.1.1
   H2O + PPi -> H+ + 2 Pi  (mitochondria)
   Genes: LHPP or PPA2 or PRUNE1 or PPA1
   Evidence: PMID 10542310, 16300924

6. HMR_6914, EC 1.9.3.1
   4 ferrocytochrome C [mitochondria] + 8 H+ [mitochondria] + O2 [mitochondria] -> 4 ferricytochrome C [mitochondria] + 2 H2O [mitochondria] + 4 H+ [inner mitochondria]
   Genes: COX15 or COX6A1 or COX7A2 or COX7A2L or COX6B1 or COX7C or COX4I2 or COX4I1 or COX7B or COX5B or COX17 or COX6A2 or COX6B2 or COX7A1 or COX6C or COX7B2 or COX8A or COX5A or COX8C
   Evidence: PMID 3030416

7. HMR_6918, EC 1.10.2.2
   2 ferricytochrome C [mitochondria] + 2 H+ [mitochondria] + ubiquinol [mitochondria] -> 2 ferrocytochrome C [mitochondria] + ubiquinone [mitochondria] + 4 H+ [inner mitochondria]
   Genes: UQCRC1 or UQCR11 or UQCRC2 or UQCRB or UQCRQ or UQCRFS1 or UQCRH or CYC1 or UQCR10
   Evidence: PMID 459885

8. CYOOm3i
   4 ferrocytochrome C [mitochondria] + 7.92 H+ [mitochondria] + O2 [mitochondria] -> 4 ferricytochrome C [mitochondria] + 1.96 H2O [mitochondria] + 0.02 O2- [mitochondria] + 4 H+ [inner mitochondria]
   Genes: COX6A1 or COX7A2 or COX7A2L or COX6B1 or COX7C or COX4I2 or COX4I1 or COX7B or COX5B or COX6A2 or COX6B2 or COX7A1 or COX6C or COX7B2 or COX8A or COX5A or COX8C

Genes: LHPP, PPA2, PRUNE1, PPA1, ETFB, ETFA, SDHC, ETFDH, COX15, COX6A1, COX7A2, COX7A2L, COX6B1, COX7C, COX4I2, COX4I1, COX7B, COX5B, COX17, COX6A2, COX6B2, COX7A1, COX6C, COX7B2, COX8A, COX5A, COX8C, ATP5F1D, ATP5F1B, ATP5PB, ATPAF1, ATP5F1E, DMAC2L, ATP5MC2, ATP5F1A, ATP5MC3, ATP5PF, ATP5MJ, ATP5MC1, ATP5F1C, ATP5MG, ATP5PD, ATP5ME, ATPAF2, ATP5MK, ATP5MF, ATP5PO, ATP5MGL, UQCRC1, UQCR11, UQCRC2, UQCRB, UQCRQ, UQCRFS1, UQCRH, CYC1, UQCR10, NDUFAB1, NDUFS1, NDUFB4, NDUFB2, NDUFB7, EARS2, NDUFC1, NDUFS8, IK, NDUFS7, NDUFB3, NDUFA8, NDUFA1, NDUFA5, NDUFA10, NDUFA2, NDUFB5, NDUFA9, NDUFB10, NDUFS6, NDUFB11, NDUFB9, NDUFC2, NDUFS2, NDUFV3, NDUFS4, NDUFB6, NDUFB8, ENSG00000167774, NDUFV1, NDUFS5, NDUFA3, NDUFA11, NDUFV2, NDUFB1, NDUFA12, NDUFA6, COXFA4L2, NDUFA13, COXFA4, NDUFS3

Subsystem: Oxidative phosphorylation